One subsystem of SRR9205990.asm1 (Gibbons-Lab/2021_microbiome_course_data), a genome-scale metabolic model of an organism or community that the file does not name: 10 reactions and 4 genes.
The model file names no subsystems; reactions are grouped by the subsystem or pathway that their identifiers have in BiGG, VMH, KEGG or MetaCyc, so a group may be only a fragment of its pathway.

1. L-arginine transport via ABC system, EC 3.6.3.21
   L-Arginine [extracellular space] + ATP [cytosol] + H2O [cytosol] → ADP [cytosol] + L-Arginine [cytosol] + H+ [cytosol] + Phosphate [cytosol]
   Genes: k141_33_131 or k141_34_29
   Rhea 29879, 29880; MetaNetX MNXR95952

2. L-asparagine transport via ABC system
   L-Asparagine [extracellular space] + ATP [cytosol] + H2O [cytosol] → ADP [cytosol] + L-Asparagine [cytosol] + H+ [cytosol] + Phosphate [cytosol]
   Genes: k141_33_131 or k141_34_29
   MetaNetX MNXR96065

3. Glycine transport via ABC system
   ATP [cytosol] + Glycine [extracellular space] + H2O [cytosol] → ADP [cytosol] + Glycine [cytosol] + H+ [cytosol] + Phosphate [cytosol]
   Genes: k141_33_131 or k141_34_29
   MetaNetX MNXR100367

4. L-lysine transport via ABC system, EC 3.6.3.21
   ATP [cytosol] + H2O [cytosol] + L-Lysine [extracellular space] → ADP [cytosol] + H+ [cytosol] + L-Lysine [cytosol] + Phosphate [cytosol]
   Genes: k141_33_131 or k141_34_29
   Rhea 29887, 29888; MetaNetX MNXR101265

5. NAabc
   ATP [cytosol] + H2O [cytosol] + Sodium [extracellular space] → ADP [cytosol] + H+ [cytosol] + Sodium [cytosol] + Phosphate [cytosol]
   Genes: k141_33_62

6. PHEabc
   ATP [cytosol] + H2O [cytosol] + L-Phenylalanine [extracellular space] → ADP [cytosol] + H+ [cytosol] + L-Phenylalanine [cytosol] + Phosphate [cytosol]
   Genes: k141_33_131 or k141_34_29

7. L-serine transport via ABC system
   ATP [cytosol] + H2O [cytosol] + L-Serine [extracellular space] → ADP [cytosol] + H+ [cytosol] + Phosphate [cytosol] + L-Serine [cytosol]
   Genes: k141_33_131 or k141_34_29
   MetaNetX MNXR104351

8. L-threonine transport via ABC system
   ATP [cytosol] + H2O [cytosol] + L-Threonine [extracellular space] → ADP [cytosol] + H+ [cytosol] + Phosphate [cytosol] + L-Threonine [cytosol]
   Genes: k141_33_131 or k141_34_29 or k141_9_19
   MetaNetX MNXR104849

9. TRPabc
   ATP [cytosol] + H2O [cytosol] + L-Tryptophan [extracellular space] → ADP [cytosol] + H+ [cytosol] + Phosphate [cytosol] + L-Tryptophan [cytosol]
   Genes: k141_33_131 or k141_34_29

10. TYRabc
   ATP [cytosol] + H2O [cytosol] + L-Tyrosine [extracellular space] → ADP [cytosol] + H+ [cytosol] + Phosphate [cytosol] + L-Tyrosine [cytosol]
   Genes: k141_33_131 or k141_34_29

Genes: k141_33_131, k141_34_29, k141_33_62, k141_9_19

Subsystem: ATP-driven transport